all-trans-farnesol biosynthesis in an organism or community that the file does not name
Subsystem of bin1 (pavan-kumar-s/community_modelling), a genome-scale metabolic model of an organism or community that the file does not name. It holds 4 reactions and 3 genes.

1. Isopentenyl-diphosphate delta3-delta2-isomerase (rxn00830_c0), EC 5.3.3.2
   Isopentenyldiphosphate <=> DMAPP  (cytosol)
   Genes: NODE_2_350407_350958

2. Dimethylallyl-diphosphate:isopentenyl-diphosphate (rxn01213_c0), EC 2.5.1.1
   Isopentenyldiphosphate + DMAPP <=> PPi + H+ + Geranyldiphosphate  (cytosol)
   Genes: NODE_3_153291_152407

3. Geranyl-diphosphate:isopentenyl-diphosphate geranyltrans-transferase (rxn01466_c0), EC 2.5.1.10
   Isopentenyldiphosphate + Geranyldiphosphate => PPi + H+ + Farnesyldiphosphate  (cytosol)
   Genes: NODE_3_153297_152458

4. Isopentenyl phosphate isomerase (rxn13773_c0), EC 5.3.3.2
   Isopentenyl phosphate <=> DMAP  (cytosol)
   Genes: NODE_2_350407_350958